Pseudomonas_mandelii (AuReMe/HoloInteract): 3,8-divinyl-chlorophyllide a biosynthesis I (aerobic, light-dependent)
Organism: Pseudomonas mandelii
3 reactions and 3 genes.

1. uroporphyrinogen decarboxylase (UROGENDECARBOX-RXN)
   uroporphyrinogen-III + 4 H+ → coproporphyrinogen III + 4 CO2  (cytosol)
   Genes: K3369_RS03020

2. oxygen-dependent coproporphyrinogen oxidase (RXN0-1461)
   coproporphyrinogen III + dioxygen + 2 H+ → protoporphyrinogen IX + 2 CO2 + 2 H2O  (cytosol)
   Genes: K3369_RS01085

3. protoporphyrinogen oxidase HemJ (PROTOPORGENOXI-RXN)
   protoporphyrinogen IX + 3 dioxygen → protoporphyrin IX + 3 hydrogen peroxide  (cytosol)
   Genes: K3369_RS28360